One subsystem of SRR9220303.asm1 (Gibbons-Lab/2021_microbiome_course_data), a genome-scale metabolic model of an organism or community that the file does not name: 5 reactions and 4 genes.
The model file names no subsystems; reactions are grouped by the subsystem or pathway that their identifiers have in BiGG, VMH, KEGG or MetaCyc, so a group may be only a fragment of its pathway.

- L 2 Aminoadipate 6 semialdehyde + H2O + NAD+ → L 2 Aminoadipate + 2 H+ + NADH in the cytosol. L-aminoadipate-semialdehyde dehydrogenase (NADH) (EC 1.2.1.31), no gene assigned.
- 2 Oxoadipate + L-Glutamate ⇌ L 2 Aminoadipate + 2-Oxoglutarate in the cytosol. 2 aminoadipate transaminase (EC 2.6.1.39), encoded by k141_13_48 or k141_26_20 or k141_75_150.
- 5-Aminopentanoate + 2-Oxoglutarate ⇌ L-Glutamate + 5-Oxopentanoate in the cytosol. 5-aminopentanoate:2-oxoglutarate aminotransferase (EC 2.6.1.48), no gene assigned.
- H2O + NAD+ + 5-Oxopentanoate ⇌ Glutarate + 2 H+ + NADH in the cytosol. Glutarate-semialdehyde:NAD+ oxidoreductase (EC 1.2.1.20), no gene assigned.
- ATP + CoA + Glutarate → ADP + Glutaryl-CoA mitochondria + Phosphate in the cytosol. Glutaryl-CoA synthetase (EC 6.2.1.6), encoded by k141_13_28.

Genes: k141_13_48, k141_26_20, k141_75_150, k141_13_28

Subsystem: Lysine metabolism